A KEGG organism pathway
Organism: Thermococcus barossii (Prokaryotes > Archaea > Methanobacteriota > Thermococcus)
Genes are placed on KEGG's reference pathway by orthology. The organism may not use every step.

## Reaction sequence 1 (genes listed for only part of it)
(1) Sulfate => Adenylyl sulfate. ATP + Sulfate <=> Diphosphate + Adenylyl sulfate (R00529, EC 2.7.7.4). Catalysed by sulfate adenylyltransferase: A3L01_09435.
(2) Adenylyl sulfate => 3'-Phosphoadenylyl sulfate. ATP + Adenylyl sulfate <=> ADP + 3'-Phosphoadenylyl sulfate (R00509, EC 2.7.1.25). Catalysed by adenylylsulfate kinase: A3L01_09420.
(3) 3'-Phosphoadenylyl sulfate => Sulfite. Thioredoxin + 3'-Phosphoadenylyl sulfate <=> Thioredoxin disulfide + Sulfite + Adenosine 3',5'-bisphosphate (R02021, EC 1.8.4.8). Catalysed by phosphoadenosine phosphosulfate reductase: A3L01_05500.
(4) Sulfite => Hydrogen sulfide. Reaction R00858 or R00859. No gene is listed for this step.

## Further reactions
- Links Hydrogen sulfide and Sulfur. Hydrogen sulfide + NAD+ <=> Sulfur + NADH + H+ (R10419, EC 1.8.1.18). Catalysed by CoA-dependent NAD(P)H sulfur oxidoreductase: A3L01_01625.
- Links Hydrogen sulfide and Sulfur. Hydrogen sulfide + NADP+ <=> Sulfur + NADPH + H+ (R10438, EC 1.8.1.18). Catalysed by CoA-dependent NAD(P)H sulfur oxidoreductase: A3L01_01625.

The pathway described above: Sulfur cycle - Thermococcus barossii
KEGG pathway tbs01320
Class: Pathway map

## Modules complete in this genome
- Sulfur reduction, sulfur => sulfide (M00986)
